Lysine degradation in an organism or community that the file does not name
Subsystem of iCEL1314 (WalhoutLab/eFPA), a genome-scale metabolic model of an organism or community that the file does not name. It holds 7 reactions and 8 genes.

1. RM00716, EC 1.5.1.8
   H+ + 2-Oxoglutarate + Nicotinamide adenine dinucleotide phosphate - reduced + L-Lysine <=> H2O + Nicotinamide adenine dinucleotide phosphate + L-Saccharopine  (mitochondrion)
   Genes: R02D3.1

2. RM02313, EC 1.5.1.9
   Nicotinamide adenine dinucleotide + H2O + L-Saccharopine <=> Nicotinamide adenine dinucleotide - reduced + H+ + L-Glutamate + L-2-Aminoadipate 6-semialdehyde  (mitochondrion)
   Genes: R02D3.1

3. RM03102, EC 1.2.1.31
   Nicotinamide adenine dinucleotide + H2O + L-2-Aminoadipate 6-semialdehyde => Nicotinamide adenine dinucleotide - reduced + 2 H+ + L-2-Aminoadipate  (mitochondrion)
   Genes: alh-9

4. RM01939, EC 2.6.1.39
   2-Oxoglutarate + L-2-Aminoadipate <=> L-Glutamate + 2-Oxoadipate  (mitochondrion)
   Genes: TBD

5. RMC0014, EC 1.2.4.2, 2.3.1.61, 1.8.1.4
   Coenzyme A + Nicotinamide adenine dinucleotide + 2-Oxoadipate => CO2 + Nicotinamide adenine dinucleotide - reduced + Glutaryl-CoA  (mitochondrion)
   Genes: (ogdh-1 and ogdh-2) and dlst-1 and dld-1

6. RM02488, EC 1.3.8.6
   H+ + Electron transfer flavoprotein oxidized + Glutaryl-CoA => CO2 + Electron transfer flavoprotein reduced + Crotonoyl-CoA  (mitochondrion)
   Genes: F54D5.7

7. RM03103, EC 1.2.1.31
   H2O + Nicotinamide adenine dinucleotide phosphate + L-2-Aminoadipate 6-semialdehyde => 2 H+ + Nicotinamide adenine dinucleotide phosphate - reduced + L-2-Aminoadipate  (mitochondrion)
   Genes: alh-9

Genes: R02D3.1, alh-9, ogdh-1, ogdh-2, dlst-1, dld-1, F54D5.7, TBD